O-glycan metabolism in Homo sapiens
Subsystem of model_modified (SysBioChalmers/EnzymeConstrained_humanModels), a genome-scale metabolic model of Homo sapiens. It holds 10 reactions and 20 genes.

reaction | equation | compartment | EC | gene rule | PMID
HMR_7436 | [protein]-L-serine + UDP-N-acetyl-D-galactosamine → H+ + Tn-antigen + UDP | Golgi apparatus | 2.4.1.41 | GALNT7 or GALNT18 or GALNT3 or GALNT12 or GALNT5 or GALNT1 or GALNT2 or GALNT10 or GALNT11 or GALNT9 or GALNT4 | -
HMR_7174 | Tn-antigen + UDP-N-acetylglucosamine → core 3 + H+ + UDP | Golgi apparatus | 2.4.1.147 | B3GNT6 | -
HMR_7175 | core 3 + UDP-N-acetylglucosamine → core 4 + H+ + UDP | Golgi apparatus | 2.4.1.148 | GCNT3 | -
HMR_7180: Beta-1, 3-Galactosyl-O-Glycosyl-Glycoprotein Beta-1, 6-N-Acetylglucosaminyltransferase | Tn-antigen + UDP-N-acetylglucosamine → G00031 + UDP | Golgi apparatus | 2.4.1.102 | GCNT1 | -
HMR_7181: HMR 7181 | G00031 + UDP-galactose → G00032 + UDP | Golgi apparatus | 2.4.1.- | B4GALT5 | -
HMR_7438 | Tn-antigen + UDP-galactose → H+ + T-antigen + UDP | Golgi apparatus | 2.4.1.122 | C1GALT1 or C1GALT1C1 | -
HMR_7171 | CMP-N-acetylneuraminate + T-antigen → CMP + H+ + sialyl-T antigen | Golgi apparatus | 2.4.99.4 | ST3GAL1 or ST3GAL4 or ST3GAL2 | -
HMR_7440 | T-antigen + UDP-N-acetylglucosamine → core 2 + H+ + UDP | Golgi apparatus | 2.4.1.102 | GCNT1 | -
HMR_8257 | Tn-antigen + UDP-N-acetylglucosamine → core 6 + H+ + UDP | Golgi apparatus | - | GCNT1 | -
GALNTg: Galnac Transferase, Golgi Apparatus | UDP-N-acetyl-D-galactosamine + Protein-Linked Serine Or Threonine Residue (O-Glycosylation Site) → H+ + Tn-antigen + UDP | Golgi apparatus | 2.4.1.41 | GALNT7 or GALNT3 or GALNT12 or GALNT5 or GALNT1 or GALNT2 or GALNT10 or GALNT11 or GALNT9 or GALNT4 | 10767557, 12417297, 12507512, 12634319, 15147861, 9765313

Genes: ST3GAL1, ST3GAL4, ST3GAL2, B3GNT6, GCNT3, GCNT1, B4GALT5, GALNT7, GALNT18, GALNT3, GALNT12, GALNT5, GALNT1, GALNT2, GALNT10, GALNT11, GALNT9, GALNT4, C1GALT1, C1GALT1C1